Lactobacillus plantarum strain P31 (Tjmoutinho/Lactobacillus), a genome-scale metabolic model of Lactiplantibacillus plantarum: subsystems with one or two reactions
The model file names no subsystems; reactions are grouped by the subsystem or pathway that their identifiers have in BiGG, VMH, KEGG or MetaCyc, so a group may be only a fragment of its pathway.

1. Isochorismate pyruvate-hydrolase, EC 3.3.2.1
   H2O + Isochorismate => Pyruvate + 2,3-Dihydroxy-2,3-dihydrobenzoate  (cytosol)
   Genes: 1590_._328_._peg_._640
Subsystem: Biosynthesis of siderophore group nonribosomal peptides

1. trans-2-Methyl-5-isopropylhexa-2,5-dienal dehydrogenase, EC 1.2.1.-
   H2O + NAD + trans-2-Methyl-5-isopropylhexa-2,5-dienal <=> NADH + 2 H+ + trans-2-Methyl-5-isopropylhexa-2,5-dienoic acid  (cytosol)
   Genes: 1590_._328_._peg_._2891
2. cis-2-Methyl-5-isopropylhexa-2,5-dienal dehydrogenase, EC 1.2.1.-
   H2O + NAD + cis-2-Methyl-5-isopropylhexa-2,5-dienal <=> NADH + 2 H+ + cis-2-Methyl-5-isopropylhexa-2,5-dienoic acid  (cytosol)
   Genes: 1590_._328_._peg_._2891
Subsystem: Limonene and pinene degradation

1. S-ribosylhomocysteine lyase, EC 4.4.1.21
   S-Ribosylhomocysteine => Homocysteine + 4-5-dihydroxy-2-3-pentanedione  (cytosol)
   Genes: 1590_._328_._peg_._2221
Subsystem: S-adenosyl-L-methionine cycle I

1. Guanosine aminohydrolase, EC 3.5.4.15
   H2O + H+ + Guanosine <=> NH3 + Xanthosine  (cytosol)
   Genes: 1590_._328_._peg_._2878
Subsystem: superpathway of purines degradation in plants

1. Spermidine:putrescine 4-aminobutyltransferase (propane-1,3-diamine-forming), EC 2.5.1.44, 2.5.1.45
   Putrescine + Spermidine <=> 1,3-Propanediamine + Homospermidine  (cytosol)
   Genes: 1590_._328_._peg_._1841
Subsystem: homospermidine biosynthesis

1. diphosphate phosphohydrolase, EC 3.6.1.1
   H2O + PPi => 2 Phosphate + H+  (cytosol)
   Genes: 1590_._328_._peg_._795
Subsystem: (aminomethyl)phosphonate degradation

1. Putrescine:putrescine 4-aminobutyltransferase (ammonia-forming), EC 2.5.1.44
   2 Putrescine <=> NH3 + Homospermidine  (cytosol)
   Genes: 1590_._328_._peg_._1841
Subsystem: Tropane, piperidine and pyridine alkaloid biosynthesis

1. N-(D-1-carboxyethyl)-beta-alanine:NAD+ oxidoreductase (beta-alanine-forming), EC 1.5.1.26
   H2O + NAD + beta-Alanopine <=> NADH + Pyruvate + H+ + beta-Alanine  (cytosol)
   Genes: 1590_._328_._peg_._2449
Subsystem: pyruvate fermentation to opines

1. L-Citrulline N5-carbamoyldihydrolase, EC 3.5.1.20
   H2O + 2 H+ + Citrulline <=> CO2 + NH3 + Ornithine  (cytosol)
   Genes: 1590_._328_._peg_._111 or 1590_._328_._peg_._2892 or 1590_._328_._peg_._300 or 1590_._328_._peg_._420
Subsystem: L-proline biosynthesis II (from arginine)

1. UDP-N-acetyl-D-mannosamine:N-acetyl-beta-D-glucosaminyldiphosphoundecaprenol beta-1,4-N-acetylmannosaminyltransferase, EC 2.4.1.187
   UDP-N-acetyl-D-mannosamine + Undecaprenyl diphospho N-acetyl-glucosamine <=> UDP + N-Acetyl-beta-D-mannosaminyl-1,4-N-acetyl-D- glucosaminyldiphosphoundecaprenol  (cytosol)
   Genes: 1590_._328_._peg_._1380 or 1590_._328_._peg_._2907
Subsystem: poly(ribitol phosphate) wall teichoic acid biosynthesis I (B. subtilis)

1. sucrose:sucrose 1'-beta-D-fructosyltransferase, EC 2.4.1.99
   2 Sucrose <=> D-Glucose + 1F-beta-D-Fructosylsucrose  (cytosol)
   Genes: 1590_._328_._peg_._2745 or 1590_._328_._peg_._2906
Subsystem: fructan biosynthesis

1. glycerol transport in/out via diffusion reversible
   Glycerol [cytosol] <=> Glycerol [extracellular]
   Genes: 1590_._328_._peg_._1383 or 1590_._328_._peg_._23 or 1590_._328_._peg_._2527 or 1590_._328_._peg_._372 or 1590_._328_._peg_._77
Subsystem: glycerol degradation I

1. ATP:3'-dephospho-CoA 5-triphosphoribosyltransferase, EC 2.4.2.52, 2.7.8.25
   ATP + Dephospho-CoA <=> Adenine + 2'-(5''-triphosphoribosyl)-3'-dephospho-CoA  (cytosol)
   Genes: 1590_._328_._peg_._1587
Subsystem: citrate lyase activation

1. rxn03762, EC 2.5.1.66
   L-Arginine + Glyceraldehyde3-phosphate <=> Phosphate + H+ + L-N2-(2-Carboxyethyl)arginine  (cytosol)
   Genes: 1590_._328_._peg_._1599 or 1590_._328_._peg_._1904
Subsystem: Clavulanic acid biosynthesis

1. acetyl-CoA:acetoacetyl-CoA C-acetyltransferase (thioester-hydrolysing, carboxymethyl-forming), EC 2.3.3.10, 4.1.3.5
   H2O + Acetyl-CoA + Acetoacetyl-CoA => CoA + H+ + HMG-CoA  (cytosol)
   Genes: 1590_._328_._peg_._919
Subsystem: Synthesis and degradation of ketone bodies

1. Glutathione: 15-HPETE oxidoreductase, EC 1.11.1.9
   2 GSH + 15(S)-HPETE <=> H2O + Oxidized glutathione + 15(S)-HETE  (cytosol)
   Genes: 1590_._328_._peg_._2100
2. Glutathione: 5-HPETE oxidoreductase, EC 1.11.1.9
   2 GSH + 5(S)-HPETE <=> H2O + Oxidized glutathione + 5-HETE  (cytosol)
   Genes: 1590_._328_._peg_._2100
Subsystem: Arachidonic acid metabolism

1. rxn07261, EC 2.7.8.1
   CMP + 2 H+ + Plasmenylethanolamine <=> CDPethanolamine + 1-Alkenyl-2-acylglycerol  (cytosol)
   Genes: 1590_._328_._peg_._1082
2. CDPethanolamine:1-alkyl-2-acylglycerol ethanolaminephosphotransferase, EC 2.7.8.1
   CDPethanolamine + 1-Alkyl-2-acylglycerol <=> CMP + 2 H+ + 1-Alkyl-2-acylglycerophosphoethanolamine  (cytosol)
   Genes: 1590_._328_._peg_._1082
Subsystem: Ether lipid metabolism

1. ATP:lipoate adenylyltransferase, EC 2.7.7.63
   ATP + Lipoate <=> PPi + Lipoyl-AMP  (cytosol)
   Genes: 1590_._328_._peg_._1848 or 1590_._328_._peg_._3057
Subsystem: Lipoic acid metabolism

1. UDP galactose:undecaprenyl-phosphate galactose phosphotransferase, EC 2.7.8.6
   UDP-galactose + Undecaprenylphosphate <=> UMP + alpha-D-Galactosyl-diphosphoundecaprenol  (cytosol)
   Genes: 1590_._328_._peg_._1004 or 1590_._328_._peg_._2973
Subsystem: succinoglycan biosynthesis

1. rxn03921, EC 1.2.1.-
   H2O + NAD + 1-Hydroxy-2-naphthaldehyde <=> NADH + 2 H+ + 1-Hydroxy-2-naphthoate  (cytosol)
   Genes: 1590_._328_._peg_._2891
2. 2-formylbenzoate:NAD+ oxidoreductase, EC 1.2.1.78
   H2O + NAD + o-Formylbenzoic acid <=> NADH + 2 H+ + Phthalate  (cytosol)
   Genes: 1590_._328_._peg_._2891
Subsystem: Polycyclic aromatic hydrocarbon degradation

1. trans-3-Chloro-2-propene-1-ol:NAD+ oxidoreductase, EC 1.1.1.1
   NAD + trans-3-Chloro-2-propene-1-ol <=> NADH + H+ + 3-Chloroallyl aldehyde  (cytosol)
   Genes: 1590_._328_._peg_._1200 or 1590_._328_._peg_._193 or 1590_._328_._peg_._2482 or 1590_._328_._peg_._2636 or 1590_._328_._peg_._643
2. cis-3-Chloro-2-propene-1-ol:NAD+ oxidoreductase, EC 1.1.1.1
   NAD + cis-3-Chloro-2-propene-1-ol <=> NADH + H+ + cis-3-Chloroallyl aldehyde  (cytosol)
   Genes: 1590_._328_._peg_._1200 or 1590_._328_._peg_._193 or 1590_._328_._peg_._2482 or 1590_._328_._peg_._2636 or 1590_._328_._peg_._643
Subsystem: Chloroalkane and chloroalkene degradation

1. S-Adenosyl-L-methionine:5,7,4'-trihydroxyflavone 4'-O-methyltransferase, EC 2.1.1.75
   S-Adenosyl-L-methionine + Apigenin <=> S-Adenosyl-homocysteine + H+ + Acacetin  (cytosol)
   Genes: 1590_._328_._peg_._1310 or 1590_._328_._peg_._673
Subsystem: Flavone and flavonol biosynthesis

1. (R)-Acetoin racemase, EC 5.1.2.4
   ACTN <=> (S)-Acetoin  (cytosol)
   Genes: 1590_._328_._peg_._296 or 1590_._328_._peg_._608
Subsystem: Butanoate metabolism

1. Farnesyl diphosphate:Isopentenyl diphosphate farnesyl cistransferase, EC 2.5.1.-
   Isopentenyldiphosphate + Farnesyldiphosphate => PPi + H+ + trans,trans,cis-Geranylgeranyl diphosphate  (cytosol)
   Genes: 1590_._328_._peg_._905
Subsystem: rubber biosynthesis

1. nitrite:NADP+ oxidoreductase, EC 1.7.1.2, 1.7.1.3
   H2O + NADP + Nitrite <=> NADPH + H+ + Nitrate  (cytosol)
   Genes: 1590_._328_._peg_._2055
Subsystem: Nitrogen metabolism

1. dimethylallyl-diphosphate:leachianone-G 2''-dimethylallyltransferase, EC 2.5.1.71
   DMAPP + Leachianone G <=> PPi + H+ + Sophoraflavanone G  (cytosol)
   Genes: 1590_._328_._peg_._569
Subsystem: sophoraflavanone G biosynthesis

1. galactitol-1-phosphate:NAD+ oxidoreductase, EC 1.1.1.251
   NAD + Galactitol 1-phosphate <=> NADH + L-Tagatose 6-phosphate  (cytosol)
   Genes: 1590_._328_._peg_._290
Subsystem: galactitol degradation

1. Phosphoenolpyruvate:glycerone phosphotransferase, EC 2.7.1.121
   Phosphoenolpyruvate + Glycerone <=> Pyruvate + Glycerone-phosphate  (cytosol)
   Genes: 1590_._328_._peg_._24 or 1590_._328_._peg_._24 or 1590_._328_._peg_._25 or (1590_._328_._peg_._26 or 1590_._328_._peg_._27)
Subsystem: glycerol degradation V

1. primary_alcohol:NAD+ oxidoreductase, EC 1.1.1.1, 1.1.1.71
   NAD + 1-Alcohol <=> NADH + H+ + RCHO  (cytosol)
   Genes: 1590_._328_._peg_._1200 or 1590_._328_._peg_._193 or 1590_._328_._peg_._2482 or 1590_._328_._peg_._2636 or 1590_._328_._peg_._643
2. Acetyl-CoA:acetyl-CoA C-acetyltransferase, EC 2.3.1.9
   2 Acetyl-CoA => CoA + Acetoacetyl-CoA  (cytosol)
Subsystem: Fatty Acid Degradation

1. rxn11040, EC 1.1.1.343, 1.1.1.44
   NAD + 6-Phospho-D-gluconate <=> NADH + CO2 + D-Ribulose5-phosphate  (cytosol)
   Genes: 1590_._328_._peg_._2991 or 1590_._328_._peg_._536
Subsystem: heterolactic fermentation

1. F(1)-ATPase, EC 3.6.3.14, 7.1.2.2
   ADP [cytosol] + Phosphate [cytosol] + 4 H+ [extracellular] <=> H2O [cytosol] + ATP [cytosol] + 3 H+ [cytosol]
   Genes: 1590_._328_._peg_._1595 and 1590_._328_._peg_._1596 and 1590_._328_._peg_._1597 and 1590_._328_._peg_._1598
Subsystem: ATP biosynthesis

1. alanine racemase, EC 5.1.1.1
   L-Alanine <=> D-Alanine  (cytosol)
   Genes: 1590_._328_._peg_._2796 or 1590_._328_._peg_._521
2. D-AlanineD-Alanine ligase (ADP-forming), EC 6.3.2.4
   ATP + 2 D-Alanine => ADP + Phosphate + H+ + Ala-Ala  (cytosol)
Subsystem: D-Alanine metabolism

1. (S)-malate hydro-lyase (fumarate-forming), EC 4.2.1.2
   L-Malate <=> H2O + Fumarate  (cytosol)
   Genes: 1590_._328_._peg_._1440
Subsystem: Citrate cycle (TCA cycle)

1. CTP:3-deoxy-D-manno-octulosonate cytidylyltransferase, EC 2.7.7.38
   CTP + KDO => PPi + H+ + CMP-KDO  (cytosol)
   Genes: 1590_._328_._peg_._904
Subsystem: Lipopolysaccharide biosynthesis

1. D-lactate dehydrogenase, EC 1.1.-.-, 1.1.2.4, 1.1.5.-
   D-Lactate + Ubiquinone-8 => Pyruvate + Ubiquinol-8  (cytosol)
   Genes: 1590_._328_._peg_._1742 or 1590_._328_._peg_._911
Subsystem: superpathway of methylglyoxal degradation

1. dihydronicotinamide adenine dinucleotide-coenzyme Q reductase, EC 1.6.5.2, 1.6.5.3, 1.6.5.9
   NADH + H+ + Ubiquinone-8 => NAD + Ubiquinol-8  (cytosol)
   Genes: 1590_._328_._peg_._2465
Subsystem: aerobic respiration I (cytochrome c)

1. 2'-hydroxybiphenyl-2-sulfinate sulfohydrolase, EC 3.13.1.3
   H2O + 2'-Hydroxybiphenyl-2-sulfinate <=> Sulfite + 2-Biphenylol  (cytosol)
   Genes: 1590_._328_._peg_._20 or 1590_._328_._peg_._226 or 1590_._328_._peg_._3 or 1590_._328_._peg_._6
Subsystem: dibenzothiophene desulfurization

1. 3-Ketolactose galactohydrolase, EC 3.2.1.23
   H2O + 3-Ketolactose <=> beta-D-Glucose + 3-Keto-beta-D-galactose  (cytosol)
   Genes: 1590_._328_._peg_._347
Subsystem: lactose degradation II

1. violaxanthin-neoxanthin isomerase (epoxide-opening), EC 5.3.99.9
   Violaxanthin <=> Neoxanthin  (cytosol)
   Genes: 1590_._328_._peg_._1289 or 1590_._328_._peg_._1306 or 1590_._328_._peg_._2330
2. violaxanthin-neoxanthin isomerase (epoxide-opening), EC 5.3.99.9
   9'-cis-Neoxanthin <=> 9-cis-Violaxanthin  (cytosol)
   Genes: 1590_._328_._peg_._1289 or 1590_._328_._peg_._1306 or 1590_._328_._peg_._2330
Subsystem: Carotenoid biosynthesis

1. (Z)-phenylacetaldehyde-oxime hydro-lyase, EC 4.99.1.7
   (Z)-Phenylacetaldehyde oxime <=> H2O + Benzyl cyanide  (cytosol)
   Genes: 1590_._328_._peg_._2796
Subsystem: Cyanoamino acid metabolism

1. geranylgeranyl-diphosphate:isopentenyl-diphosphate transtransferase, EC 2.5.1.81
   Isopentenyldiphosphate + Geranylgeranyl diphosphate => PPi + H+ + pendp  (cytosol)
   Genes: (1590_._328_._peg_._1422 or 1590_._328_._peg_._1480) or 1590_._328_._peg_._1479
Subsystem: ophiobolin F biosynthesis

1. Trichloroethanol:NAD+ oxidoreductase, EC 1.1.1.1
   NADH + H+ + Chloral hydrate <=> H2O + NAD + Trichloroethanol  (cytosol)
   Genes: 1590_._328_._peg_._1200 or 1590_._328_._peg_._193 or 1590_._328_._peg_._2482 or 1590_._328_._peg_._2636 or 1590_._328_._peg_._643
Subsystem: Metabolism of xenobiotics by cytochrome P450

1. rxn07493, EC 2.7.7.-, 2.7.7.69
   Phosphate + H+ + GDP-L-galactose <=> GDP + L-Galactose 1-phosphate  (cytosol)
   Genes: 1590_._328_._peg_._2445
Subsystem: Ascorbate and aldarate metabolism

1. CMP-N-acetylneuraminate:alpha-N-acetylneuraminyl-2,3-beta-D-galactoside alpha-2,8-N-acetylneuraminyltransferase, EC 2.4.99.8
   CMP-N-acetylneuraminate + GM3 <=> CMP + H+ + GD3  (cytosol)
   Genes: 1590_._328_._peg_._590
2. D-Galactosyl-N-acetyl-D-galactosaminyl-(N-acetylneuraminyl)-D- galactosyl-D-glucosylceramide galactohydrolase, EC 3.2.1.23
   H2O + GM1 <=> Galactose + GM2  (cytosol)
   Genes: 1590_._328_._peg_._347
Subsystem: Glycosphingolipid biosynthesis - ganglio series

1. 4-Carboxymuconolactone carboxy-lyase, EC 4.1.1.44
   H+ + 4-Carboxymuconolactone => CO2 + 3-oxoadipate-enol-lactone  (cytosol)
   Genes: 1590_._328_._peg_._1270 or 1590_._328_._peg_._2655
2. 4-hydroxybenzoate,NADH:oxygen oxidoreductase (1-hydroxylating, decarboxylating), EC 1.14.13.64
   H2O + NAD + CO2 + Quinol => NADH + O2 + 2 H+ + 4-Hydroxybenzoate  (cytosol)
Subsystem: Benzoate degradation

1. S-methylmethionine homocysteine transmethylase, EC 2.1.1.10
   Homocysteine + S-Methyl-L-methionine <=> 2 L-Methionine + H+  (cytosol)
   Genes: 1590_._328_._peg_._3077
Subsystem: L-methionine salvage from L-homocysteine

1. 2-Isopentenyl-diphosphate:ATP delta2-isopentenyltransferase, EC 2.5.1.-, 2.5.1.112
   ATP + DMAPP <=> PPi + H+ + Isopentenyl-ATP  (cytosol)
   Genes: 1590_._328_._peg_._2084
2. 2-Isopentenyl-diphosphate:ADP delta2-isopentenyltransferase, EC 2.5.1.-, 2.5.1.112
   ADP + DMAPP <=> PPi + H+ + Isopentenyl-ADP  (cytosol)
   Genes: 1590_._328_._peg_._2084
Subsystem: Zeatin biosynthesis

1. rxn04658, EC 1.2.1.-
   NADPH + H+ + N2-Acetyl-L-aminoadipyl-delta-phosphate => NADP + Phosphate + N2-Acetyl-L-aminoadipate semialdehyde  (cytosol)
   Genes: 1590_._328_._peg_._2891
Subsystem: L-lysine biosynthesis V

1. (2E,6E)-farnesyl-diphosphate lyase [(3E,6E)-alpha-farnesene-forming], EC 4.2.3.46
   Farnesyldiphosphate <=> PPi + H+ + alpha-Farnesene  (cytosol)
   Genes: 1590_._328_._peg_._891
Subsystem: Sesquiterpenoid and triterpenoid biosynthesis

1. 5-fluorouridine monophosphate:diphosphate phospho-alpha-D-ribosyl-transferase, EC 2.4.2.10
   PRPP + 5-FU <=> PPi + 5-Fluorouridine monophosphate  (cytosol)
   Genes: 1590_._328_._peg_._3048
2. 5'-deoxy-5-fluorocytidine aminohydrolase, EC 3.5.4.5
   H2O + H+ + 5'-Deoxy-5-fluorocytidine <=> NH3 + Doxifluridine  (cytosol)
   Genes: 1590_._328_._peg_._587
Subsystem: Drug metabolism - other enzymes

1. AMID5, EC 3.5.1.4
   H2O + Acrylamide => NH3 + Acrylate  (cytosol)
   Genes: 1590_._328_._peg_._1955
Subsystem: Styrene degradation

1. methyloxaloacetate carboxy-lyase (2-oxobutanoate-forming), EC 4.1.1.3
   CO2 + 2-Oxobutyrate <=> H+ + Methyloxaloacetate  (cytosol)
   Genes: 1590_._328_._peg_._707
Subsystem: C5-Branched dibasic acid metabolism

1. 4-Hydroxyphenylpyruvate:oxygen oxidoreductase (decarboxylating), EC 1.2.3.13
   O2 + 2 p-hydroxyphenylpyruvate <=> 2 CO2 + 2 4-Hydroxyphenylacetate  (cytosol)
   Genes: 1590_._328_._peg_._1761 or 1590_._328_._peg_._1763 or 1590_._328_._peg_._1837 or 1590_._328_._peg_._261 or 1590_._328_._peg_._263
2. 3,4-Dihydroxyphenylethyleneglycol:NAD+ oxidoreductase, EC 1.1.1.1
   NAD + 3,4-Dihydroxyphenylethyleneglycol <=> NADH + H+ + 3,4-Dihydroxymandelaldehyde  (cytosol)
   Genes: 1590_._328_._peg_._1200 or 1590_._328_._peg_._193 or 1590_._328_._peg_._2482 or 1590_._328_._peg_._2636 or 1590_._328_._peg_._643
Subsystem: Tyrosine metabolism

1. ATP:Sedoheptulose 7-phosphate 1-phosphotransferase, EC 2.7.1.11
   ATP + Sedoheptulose7-phosphate <=> ADP + H+ + Sedoheptulose 1,7-bisphosphate  (cytosol)
   Genes: 1590_._328_._peg_._2424 or (1590_._328_._peg_._1521 or 1590_._328_._peg_._2552)
Subsystem: sedoheptulose bisphosphate bypass

1. D-glucose-6-phosphate:NADP+ 1-oxidoreductase, EC 1.1.1.363, 1.1.1.49
   NADP + D-glucose-6-phosphate <=> NADPH + H+ + 6-phospho-D-glucono-1-5-lactone  (cytosol)
   Genes: 1590_._328_._peg_._1877
Subsystem: pentose phosphate pathway (oxidative branch) I

1. D-Arabinonate hydro-lyase, EC 4.2.1.5
   D-Arabinonate <=> H2O + 2-Dehydro-3-deoxy-D-xylonate  (cytosol)
   Genes: 1590_._328_._peg_._48
Subsystem: superpathway of pentose and pentitol degradation

1. 4-methyl-2-oxopentanoate:NAD+ oxidoreductase (CoA-mehtylpropanoylating), EC 1.2.1.25
   NAD + CoA + 4MOP => NADH + CO2 + Isovaleryl-CoA  (cytosol)
Subsystem: L-leucine degradation I

1. Squalene synthase, EC 2.5.1.21
   NADP + 2 PPi + H+ + Supraene => NADPH + 2 Farnesyldiphosphate  (cytosol)
Subsystem: superpathway of ergosterol biosynthesis I

1. UDP-N-acetyl-D-glucosamine:undecaprenyl-phosphate N-acetyl-D-glucosamine phosphotransferase, EC 2.7.8.33
   UDP-N-acetylglucosamine + Undecaprenylphosphate => UMP + Undecaprenyl diphospho N-acetyl-glucosamine  (cytosol)
Subsystem: enterobacterial common antigen biosynthesis

1. (S)-3-methyl-2-oxopentanoate:NAD+ 2-oxidoreductase (CoA-methylbutanoylating), EC 1.2.1.-, 1.2.1.25
   NAD + CoA + 3MOP => NADH + CO2 + 2-Methylbutyryl-CoA  (cytosol)
Subsystem: L-isoleucine degradation I